AGORA2 Bacillus mycoides VD078: Fatty acid biosynthesis
Organism: Bacillus mycoides VD078
3 reactions and 2 genes.

1. 3-Hydroxy-OPC4-CoA :NAD+ Oxidoreductase
   3-Hydroxy-OPC4-CoA + Nicotinamide adenine dinucleotide <=> 3-Oxo-OPC4-CoA + proton + Nicotinamide adenine dinucleotide - reduced  (cytosol)
   Genes: WP_002015954.1 or III_RS02590

2. 3-Hydroxy-OPC6-CoA:NAD+ Oxidoreductase
   3-Hydroxy-OPC6-CoA + Nicotinamide adenine dinucleotide <=> 3-Oxo-OPC6-CoA + proton + Nicotinamide adenine dinucleotide - reduced  (cytosol)
   Genes: WP_002015954.1 or III_RS02590

3. 3-Hydroxy-OPC8-CoA:NAD+ Oxidoreductase
   3-Hydroxy-OPC8-CoA + Nicotinamide adenine dinucleotide <=> 3-Oxo-OPC8-CoA + proton + Nicotinamide adenine dinucleotide - reduced  (cytosol)
   Genes: WP_002015954.1 or III_RS02590

Genes: WP_002015954.1, III_RS02590